One subsystem of iRJ1321_auto (pwendering/respiration_modelling), a genome-scale metabolic model of an organism or community that the file does not name: 19 reactions.

Boundary reactions, cytoplasm, leaves the system: 1,3-beta-D-Glucan.
Boundary reactions, extracellular, leaves the system: Tetradecanoate; Hexadecanoic acid; palmitoleate; Octadecanoic acid; (9Z)-Octadecenoic acid; Linoleate; (9Z,12Z,15Z)-Octadecatrienoic acid; Arachidonic acid; (5Z,8Z,11Z,14Z,17Z)-Icosapentaenoic acid; Triacylglycerol (C14:0); Triacylglycerol (C16:0); Triacylglycerol (C16:1); Triacylglycerol (C18:0); Triacylglycerol (C18:1); Triacylglycerol (C18:2); Triacylglycerol (C18:3); Triacylglycerol (C20:4); Triacylglycerol (C20:5).

Subsystem: Modeling: hypothetical storage